Organism: Mus musculus
Category: Metabolic
Propagated by homology from PW020710

## Reactions among these elements
1. Dihydroxyacetone phosphate + NADH => Glycerol 3-phosphate + NAD; catalysed by Glycerol-3-phosphate dehydrogenase [NAD(+)], cytoplasmic (Gpd1)
2. Docosanoyl-CoA + Glycerol 3-phosphate => Coenzyme A + LysoPA(22:0/0:0); catalysed by Glycerol-3-phosphate acyltransferase (Gpam)
3. LysoPA(22:0/0:0) + γ-Linolenoyl-CoA => Coenzyme A + PA(22:0/18:3(6Z,9Z,12Z)); catalysed by 1-Acyl-sn-glycerol-3-phosphate acyltransferase
4. PA(22:0/18:3(6Z,9Z,12Z)) + Water => DG(22:0/18:3(6Z,9Z,12Z)/0:0) + Phosphate; catalysed by Phosphatidate phosphatase
5. DG(22:0/18:3(6Z,9Z,12Z)/0:0) + Oleoyl-CoA => TG(22:0/18:3(6Z,9Z,12Z)/18:1(9Z)) + Coenzyme A; catalysed by Diacylglycerol O-acyltransferase

## Proteins
Glycerol-3-phosphate dehydrogenase [NAD(+)], cytoplasmic (Gpd1, P13707)

## Metabolites
Coenzyme A; DG(22:0/18:3(6Z,9Z,12Z)/0:0); Dihydroxyacetone phosphate; Docosanoyl-CoA; Glycerol 3-phosphate; Hydrogen Ion; LysoPA(22:0/0:0); NAD; NADH; Oleoyl-CoA; PA(22:0/18:3(6Z,9Z,12Z)); Phosphate; TG(22:0/18:3(6Z,9Z,12Z)/18:1(9Z)); Water; γ-Linolenoyl-CoA

## Description
A triglyceride (TG, triacylglycerol, TAG, or triacylglyceride) is an ester derived from glycerol and three fatty acids. Triglycerides are the main constituents of body fat in humans and other animals, as well as vegetable fat. They are also present in the blood to enable the bidirectional transference of adipose fat and blood glucose from the liver, and are a major component of human skin oils. (Wikipedia) De novo biosynthesis of triglycerides is also known as the phosphatidic acid pathway, and it is mainly associated with the liver and adipose tissue. All membrane-localized enzymes are coloured dark green in the image. First, dihydroxyacetone phosphate (or glycerone phosphate) from glycolysis is used by the cytosolic enzyme glycerol-3-phosphate dehydrogenase [NAD(+)] to synthesize sn-glycerol 3-phosphate. Second, the mitochondrial outer membrane enzyme glycerol-3-phosphate acyltransferase esterifies an acyl-group to the sn-1 position of sn-glycerol 3-phosphate to form 1-acyl-sn-glycerol 3-phosphate (lysophosphatidic acid or LPA). The next three steps are localized to the endoplasmic reticulum membrane. The enzyme 1-acyl-sn-glycerol-3-phosphate acyltransferase converts LPA into phosphatidic acid (1,2-diacyl-sn-glycerol 3-phosphate) by esterifying an acyl-group to the sn-2 position of the glycerol backbone. Next, magnesium-dependent phosphatidate phosphatase catalyzes the conversion of phosphatidic acid into diacylglycerol. Last, the enzyme diacylglycerol O-acyltransferase synthesizes triacylglycerol from diacylglycerol and a fatty acyl-CoA.

Pathway: De Novo Triacylglycerol Biosynthesis TG(22:0/18:3(6Z,9Z,12Z)/18:1(9Z)) (PW135885)